Amino sugar and nucleotide sugar metabolism in an organism or community that the file does not name
Subsystem of 1496.5996.PATRIC.KEGGprot.bhi (csbl/cdifficile_diet_interactions), a genome-scale metabolic model of an organism or community that the file does not name. It holds 17 reactions and 26 genes.
The model file names no subsystems; reactions are grouped by the subsystem or pathway that their identifiers have in BiGG, VMH, KEGG or MetaCyc, so a group may be only a fragment of its pathway.
The model names genes by KEGG entries, such as cdf:CD630_22400. These are probably homologs, not this organism's own genes.

- 5-acetamido-3,5-dideoxy-D-glycero-beta-D-galacto-non-2-ulopyranosonate <=> Pyruvate + N-Acetyl-D-mannosamine in the cytosol. N-Acetylneuraminate pyruvate-lyase (N-acetyl-D-mannosamine-forming) (EC 4.1.3.3), encoded by cdf:CD630_22400.
- N-Acetylmuramate + Protein N-pros-phosphohistidine <=> 2-acetamido-3-O-[(1R)-1-carboxylatoethyl]-2-deoxy-6-O-phosphonato-beta-D-glucopyranose + Protein histidine in the cytosol. Protein-N(pai)-phosphohistidine:sugar N(pai)-phosphotransferase (EC 2.7.1.69), encoded by cdf:CD630_30270 or cdc:CD196_2357 or cdf:CD630_31030 or pdc:CDIF630_03341.
- N-Acetyl-beta-D-glucosamine + Protein N-pros-phosphohistidine <=> N-Acetyl-D-glucosamine 6-phosphate + Protein histidine in the cytosol. Protein-N(pai)-phosphohistidine:sugar N(pai)-phosphotransferase (EC 2.7.1.69), encoded by cdc:CD196_2881.
- N-Acetyl-D-glucosamine 6-phosphate <=> N-Acetylmannosamine 6-phosphate in the cytosol. N-Acetyl-D-glucosamine 6-phosphate 2-epimerase (EC 5.1.3.9), encoded by len:LEP3755_23670 or cdf:CD630_22410 or noe:CLI64_15455.
- H2O + N-Acetyl-D-glucosamine 6-phosphate <=> Acetate + D-Glucosamine phosphate in the cytosol. N-Acetyl-D-glucosamine-6-phosphate amidohydrolase (EC 3.5.1.25), encoded by tto:Thethe_02000 or cdf:CD630_10100 or mrub:DEO27_009135 or cdf:CD630_34530.
- H2O + D-Glucosamine phosphate <=> NH3 + 6-O-phosphonato-beta-D-fructofuranose in the cytosol. D-Glucosamine-6-Phosphate Aminohydrolase (Ketol Isomerizing) (EC 3.5.99.6), encoded by cdf:CD630_10110.
- GLUM + ATP <=> ADP + H+ + D-Glucosamine phosphate in the cytosol. Atp:D-Glucosamine 6-Phosphotransferase (EC 2.7.1.1, 2.7.1.8), encoded by palb:EJC50_28960 or soh:D1869_12900.
- D-Glucosamine phosphate <=> D-Glucosamine1-phosphate in the cytosol. Phosphoglucosamine Mutase (EC 5.4.2.10), encoded by cdf:CD630_01190.
- Acetyl-CoA + D-Glucosamine1-phosphate => CoA + H+ + N-Acetyl-D-glucosamine1-phosphate in the cytosol. Glucosamine-1-Phosphate N-Acetyltransferase (EC 2.3.1.157), encoded by cdf:CD630_35150.
- N-Acetyl-D-glucosamine1-phosphate + UTP <=> PPi + UDP-N-acetylglucosamine in the cytosol. Udp-N-Acetylglucosamine Diphosphorylase (EC 2.7.7.23), encoded by cdf:CD630_35150.
- UDP-N-acetylglucosamine + Phosphoenolpyruvate => UDP-N-acetylglucosamine enolpyruvate + Phosphate in the cytosol. Phosphoenolpyruvate:Udp-N-Acetyl-D-Glucosamine 1-Carboxyvinyl-Transferase (EC 2.5.1.7), encoded by tfa:BW733_16940 or pdc:CDIF630_00239 or sox:TM7x_02965.
- NADP + UDP-MurNAc <=> NADPH + H+ + UDP-N-acetylglucosamine enolpyruvate in the cytosol. UDP-N-acetylmuramate:NADP+ oxidoreductase (EC 1.1.1.158, 1.3.1.98), encoded by cdf:CD630_34020.
- UDP-MurNAc + NAD <=> NADH + H+ + UDP-N-acetylglucosamine enolpyruvate in the cytosol. UDP-N-acetylmuramate:NADP+ oxidoreductase (EC 1.1.1.158, 1.3.1.98), encoded by cdf:CD630_34020.
- UDP-N-acetylglucosamine <=> UDP-N-acetyl-D-mannosamine in the cytosol. UDP-N-acetyl-D-glucosamine 2-epimerase (EC 5.1.3.14), encoded by cdf:CD630_10330.
- UDP-N-acetylglucosamine => UDP-2-acetamido-2,6-dideoxy-beta-L-arabino-4-hexulose + H2O in the cytosol. Udp-N-Acetylglucosamine Hydro-Lyase (Inverting; Udp-2-Acetamido-2,6-Dideoxy-Beta-L-Arabino-Hexos-4-Ulose-Forming) (EC 4.2.1.115), encoded by gah:GAH_01467.
- 2-acetamido-3-O-[(1R)-1-carboxylatoethyl]-2-deoxy-6-O-phosphonato-beta-D-glucopyranose + H2O <=> D-Lactate + N-Acetyl-D-glucosamine 6-phosphate in the cytosol. N-Acetylmuramate 6-Phosphate Hydro-Lyase (N-Acetyl-D-Glucosamine 6-Phosphate Forming) (EC 4.2.1.126), encoded by cdf:CD630_30460.
- Chitobiose + H2O <=> 2 N-Acetyl-beta-D-glucosamine in the cytosol. chitobiose N-acetylglucosaminohydrolase (EC 3.2.1.52), encoded by abra:BN85314460.